Reactions with no subsystem in Lacticaseibacillus casei LcA (part 1 of 2)
Subsystem of Lactobacillus casei LcA strain Actimel (Tjmoutinho/Lactobacillus), a genome-scale metabolic model of Lacticaseibacillus casei LcA. It holds 297 reactions and 224 genes.

1. N-Acyl-L-aspartate amidohydrolase, EC 3.5.1.15
   H2O + N-Acyl-L-aspartate <-> L-Aspartate + Carboxylic acid  (cytosol)
   Genes: 1312920_._5_._peg_._2997

2. aminopeptidase, EC 3.4.13.18
   H2O + gly-asp-L <-> Glycine + L-Aspartate  (cytosol)
   Genes: 1312920_._5_._peg_._1236 or (1312920_._5_._peg_._1859 or 1312920_._5_._peg_._306)

3. Gly-Phe aminopeptidase, EC 3.4.11.2
   H2O + Gly-Phe <-> Glycine + L-Phenylalanine  (cytosol)
   Genes: 1312920_._5_._peg_._1236 or (1312920_._5_._peg_._1859 or 1312920_._5_._peg_._306)

4. aminopeptidase, EC 3.4.13.18
   H2O + L-alanylglycine <-> Glycine + L-Alanine  (cytosol)
   Genes: 1312920_._5_._peg_._1236 or (1312920_._5_._peg_._1859 or 1312920_._5_._peg_._306)

5. Gly-Try aminopeptidase, EC 3.4.11.2
   H2O + Gly-Tyr <-> Glycine + L-Tyrosine  (cytosol)
   Genes: 1312920_._5_._peg_._1236 or (1312920_._5_._peg_._1859 or 1312920_._5_._peg_._306)

6. aminopeptidase, EC 3.4.13.18
   H2O + Gly-Gln <-> Glycine + L-Glutamine  (cytosol)
   Genes: 1312920_._5_._peg_._1236 or (1312920_._5_._peg_._1859 or 1312920_._5_._peg_._306)

7. Gly-Cys aminopeptidase, EC 3.4.11.2
   H2O + Gly-Cys <-> Glycine + L-Cysteine  (cytosol)
   Genes: 1312920_._5_._peg_._1236 or (1312920_._5_._peg_._1859 or 1312920_._5_._peg_._306)

8. methionyl aminopeptidase
   H2O + gly-glu-L <-> L-Glutamate + Glycine  (cytosol)
   Genes: 1312920_._5_._peg_._1236 or (1312920_._5_._peg_._1859 or 1312920_._5_._peg_._306)

9. 10-Formyltetrahydrofolate:L-glutamate ligase (ADP-forming), EC 6.3.2.12, 6.3.2.17
   ATP + L-Glutamate + 10-Formyltetrahydrofolate -> ADP + Phosphate + H+ + 10-Formyl-THF-L-glutamate  (cytosol)
   Genes: 1312920_._5_._peg_._1469 and 1312920_._5_._peg_._1469

10. methionyl aminopeptidase
   H2O + ala-L-glu-L <-> L-Glutamate + L-Alanine  (cytosol)
   Genes: 1312920_._5_._peg_._1236 or (1312920_._5_._peg_._1859 or 1312920_._5_._peg_._306)

11. 4-Hydroxy-L-glutamate:2-oxoglutarate aminotransferase, EC 2.6.1.23
   2-Oxoglutarate + 4-Hydroxy-L-glutamate <-> L-Glutamate + 4-Hydroxy-2-oxoglutarate  (cytosol)
   Genes: 1312920_._5_._peg_._1705 or 1312920_._5_._peg_._305

12. ATP:L-glutamate 1-phosphotransferase, EC 2.7.2.13
   ATP + L-Glutamate + H+ <-> ADP + L-Glutamyl 1-phosphate  (cytosol)
   Genes: 1312920_._5_._peg_._1107

13. GramPositiveBiomass auto biomass
   41.2914 ATP + 0.00793966 NAD + 0.00793966 NADP + 0.00793966 CoA + 0.00793966 FAD + 0.00793966 Pyridoxal phosphate + 0.00793966 S-Adenosyl-L-methionine + 0.261005 L-Glutamate + 0.00793966 Heme + 0.00793966 Mn2+ + 0.409331 Glycine + 0.00793966 Zn2+ + 0.267561 L-Alanine + 0.0424026 GTP + 0.323695 L-Lysine + 0.148326 L-Aspartate + 0.00793966 GSH + 0.00793966 Sulfate + 0.193398 L-Arginine + 0.0261242 CTP + 0.261005 L-Glutamine + 0.216753 L-Serine + 0.00793966 TPP + 0.00793966 Cu2+ + 0.113498 L-Methionine + 0.0282247 UTP + 0.00793966 Ca2+ + 0.0544956 L-Tryptophan + 0.176189 L-Phenylalanine + 41.257 H+ + 0.11104 L-Tyrosine + 0.056954 L-Cysteine + 0.00793966 Tetrahydrofolate + 0.00793966 Cl- + 0.34746 L-Leucine + 0.0144423 dATP + 0.00793966 Putrescine + 0.0819482 L-Histidine + 0.161028 L-Proline + 0.148326 L-Asparagine + 0.00793966 Co2+ + 0.307716 L-Valine + 0.186842 L-Threonine + 0.00793966 Calomide + 0.00793966 10-Formyltetrahydrofolate + 0.00793966 K+ + 0.00793966 Riboflavin + 0.0124321 dGTP + 0.00793966 Mg + 0.00793966 Spermidine + 0.270429 L-Isoleucine + 0.00793966 5-Methyltetrahydrofolate + 0.0124321 dCTP + 0.0144423 TTP + 0.00793966 Siroheme + 0.00180606 Bactoprenyl diphosphate + 0.00793966 Fe2+ + 0.00793966 fe3 + 0.00180606 tcam + 0.00793966 ACP + 0.00793966 2-Demethylmenaquinone 8 + 0.00793966 Menaquinone 8 + 0.00858713 phosphatidylethanolamine dioctadecanoyl + 0.00858713 Phosphatidylglycerol dioctadecanoyl + 0.00793966 Ubiquinone-8 + 0.00180606 Peptidoglycan polymer (n subunits) + 0.00180606 glycerol teichoic acid (n=45), linked, unsubstituted + 0.00180606 glycerol teichoic acid (n=45), linked, D-ala substituted + 0.00180606 glycerol teichoic acid (n=45), linked, glucose substituted + 0.00858713 Diisoheptadecanoylphosphatidylethanolamine + 0.00858713 Dianteisoheptadecanoylphosphatidylethanolamine + 0.00858713 Diisoheptadecanoylphosphatidylglycerol + 0.00858713 Dianteisoheptadecanoylphosphatidylglycerol + 0.00180606 Stearoyllipoteichoic acid (n=24), linked, unsubstituted + 0.00180606 Isoheptadecanoyllipoteichoic acid (n=24), linked, unsubstituted + 0.00180606 Anteisoheptadecanoyllipoteichoic acid (n=24), linked, unsubstituted + 0.00180606 Stearoyllipoteichoic acid (n=24), linked, glucose substituted + 0.00180606 Isoheptadecanoyllipoteichoic acid (n=24), linked, glucose substituted + 0.00180606 Anteisoheptadecanoyllipoteichoic acid (n=24), linked, glucose substituted + 0.00180606 Stearoyllipoteichoic acid (n=24), linked, N-acetyl-D-glucosamine + 0.00180606 Isoheptadecanoyllipoteichoic acid (n=24), linked, N-acetyl-D-glucosamine + 0.00180606 Anteisoheptadecanoyllipoteichoic acid (n=24), linked, N-acetyl-D-glucosamine + 0.00180606 Stearoyllipoteichoic acid (n=24), linked, D-alanine substituted + 0.00180606 Isoheptadecanoyllipoteichoic acid (n=24), linked, D-alanine substituted + 0.00180606 Anteisoheptadecanoyllipoteichoic acid (n=24), linked, D-alanine substituted + 0.00858713 Stearoylcardiolipin (B. subtilis) + 0.00858713 Isoheptadecanoylcardiolipin (B. subtilis) + 0.00858713 Anteisoheptadecanoylcardiolipin (B. subtilis) + Protein biosynthesis + DNA replication + RNA transcription -> 45.354 H2O + 41.257 ADP + 41.2491 Phosphate + 0.184895 PPi + 0.00793966 Dimethylbenzimidazole + 0.00793966 Cobinamide + Biomass + 0.00793966 apo-ACP + 0.00722423 Peptidoglycan polymer (n-1 subunits)  (cytosol)

14. Peptidoglycan subunit synthesis
   Undecaprenyl-diphospho-N-acetylmuramoyl--N-acetylglucosamine-L-ala-D-glu-meso-2-6-diaminopimeloyl-D-ala-D-ala + Peptidoglycan polymer (n-1 subunits) <-> Bactoprenyl diphosphate + Peptidoglycan polymer (n subunits)  (cytosol)
   Genes: 1312920_._5_._peg_._1700 or 1312920_._5_._peg_._1943 or 1312920_._5_._peg_._882 or 1312920_._5_._peg_._883

15. Teichoic acid (D-alanine substituted) export, EC 3.6.3.40
   Prenol-45n teichoic acid-alanine substituted + Peptidoglycan polymer (n-1 subunits) -> H+ + Undecaprenylphosphate + glycerol teichoic acid (n=45), linked, D-ala substituted  (cytosol)

16. Teichoic acid (glucose substituted) export, EC 3.6.3.40
   Prenol-45n teichoic acid-glucose substituted + Peptidoglycan polymer (n-1 subunits) -> H+ + Undecaprenylphosphate + glycerol teichoic acid (n=45), linked, glucose substituted  (cytosol)

17. Teichoic acid (unsubstituted) export, EC 3.6.3.40
   Prenol-45n teichoic acid + Peptidoglycan polymer (n-1 subunits) -> H+ + Undecaprenylphosphate + glycerol teichoic acid (n=45), linked, unsubstituted  (cytosol)

18. methionyl aminopeptidase
   H2O + ala-L-Thr-L <-> L-Alanine + L-Threonine  (cytosol)
   Genes: 1312920_._5_._peg_._1236 or (1312920_._5_._peg_._1859 or 1312920_._5_._peg_._306)

19. aminopeptidase, EC 3.4.13.18
   H2O + Ala-Gln <-> L-Alanine + L-Glutamine  (cytosol)
   Genes: 1312920_._5_._peg_._1236 or (1312920_._5_._peg_._1859 or 1312920_._5_._peg_._306)

20. aminopeptidase, EC 3.4.13.18
   H2O + ala-L-asp-L <-> L-Alanine + L-Aspartate  (cytosol)
   Genes: 1312920_._5_._peg_._1236 or (1312920_._5_._peg_._1859 or 1312920_._5_._peg_._306)

21. aminopeptidase, EC 3.4.13.18
   H2O + Ala-His <-> L-Alanine + L-Histidine  (cytosol)
   Genes: 1312920_._5_._peg_._1236 or (1312920_._5_._peg_._1859 or 1312920_._5_._peg_._306)

22. methionyl aminopeptidase
   H2O + H+ + met-L-ala-L <-> L-Alanine + L-Methionine  (cytosol)
   Genes: 1312920_._5_._peg_._1236 or (1312920_._5_._peg_._1859 or 1312920_._5_._peg_._306)

23. aminopeptidase, EC 3.4.13.18
   H2O + Gly-Met <-> Glycine + L-Methionine  (cytosol)
   Genes: 1312920_._5_._peg_._1236 or (1312920_._5_._peg_._1859 or 1312920_._5_._peg_._306)

24. Gly-Leu aminopeptidase, EC 3.4.11.2
   H2O + Gly-Leu <-> Glycine + L-Leucine  (cytosol)
   Genes: 1312920_._5_._peg_._1236 or (1312920_._5_._peg_._1859 or 1312920_._5_._peg_._306)

25. Glycodeoxycholate amidohydrolase, EC 3.5.1.24
   H2O + Glycodeoxycholate <-> Glycine + Deoxycholate  (cytosol)
   Genes: 1312920_._5_._peg_._1264 or 1312920_._5_._peg_._473

26. methionyl aminopeptidase
   H2O + gly-asn-L <-> Glycine + L-Asparagine  (cytosol)
   Genes: 1312920_._5_._peg_._1236 or (1312920_._5_._peg_._1859 or 1312920_._5_._peg_._306)

27. Taurodeoxycholate amidohydrolase, EC 3.5.1.24
   H2O + Taurodeoxycholate <-> Taurine + Deoxycholate  (cytosol)
   Genes: 1312920_._5_._peg_._1264 or 1312920_._5_._peg_._473

28. N(alpha)-Benzyloxycarbonyl-L-leucine urethanehydrolase, EC 3.5.1.64
   H2O + H+ + N(alpha)-Benzyloxycarbonyl-L-leucine <-> CO2 + L-Leucine + Phenylcarbinol  (cytosol)
   Genes: 1312920_._5_._peg_._1765

29. L-Histidinol:NAD+ oxidoreductase, EC 1.1.1.23
   H2O + 2 NAD + L-Histidinol <-> 2 NADH + 3 H+ + L-Histidine  (cytosol)
   Genes: 1312920_._5_._peg_._1650

30. thiazole phosphate synthesis
   ATP + L-Tyrosine + L-Cysteine + 1-deoxy-D-xylulose5-phosphate -> H2O + CO2 + PPi + AMP + L-Alanine + 2 H+ + 4-Methyl-5--2-phosphoethyl-thiazole + 4-Hydroxy-benzylalcohol  (cytosol)
   Genes: 1312920_._5_._peg_._1508

31. O-Acylcarnitine acylhydrolase, EC 3.1.1.28
   H2O + O-Acylcarnitine <-> Carboxylic acid + H+ + Carnitine  (cytosol)
   Genes: 1312920_._5_._peg_._997

32. Acyl-CoA hydrolase, EC 3.1.2.18, 3.1.2.19, 3.1.2.20
   H2O + Acyl-CoA <-> CoA + Carboxylic acid + 2 H+  (cytosol)
   Genes: 1312920_._5_._peg_._2156

33. palmitoyl-lipoteichoic acid synthesis (n=24), linked, glucose substituted, EC 2.4.1.52
   24 UDP-glucose + Palmitoyllipoteichoic acid (n=24), linked, unsubstituted <-> 24 UDP + Palmitoyllipoteichoic acid (n=24), linked, glucose substituted  (cytosol)
   Genes: 1312920_._5_._peg_._979 or 1312920_._5_._peg_._980

34. FACOAL160(ISO), EC 6.2.1.3
   ATP + CoA + fa6 -> PPi + AMP + fa6coa  (cytosol)
   Genes: 1312920_._5_._peg_._2647

35. 14-methyl-pentadecanoyl-ACP:[acyl-carrier-protein] transferase, EC 2.3.1.0
   CoA + 2 H+ + 14-methyl-pentadecanoyl-ACP <-> fa6coa + ACP  (cytosol)
   Genes: 1312920_._5_._peg_._2302

36. [Acyl-carrier-protein] acetyltransferase
   CoA + Myristoyl-ACP <-> Myristoyl-CoA + ACP  (cytosol)
   Genes: 1312920_._5_._peg_._2302

37. stearyl-ACP:[acyl-carrier-protein] transferase, EC 2.3.1.3
   CoA + H+ + Octodecanoyl-ACP <-> strcoa + ACP  (cytosol)
   Genes: 1312920_._5_._peg_._2302

38. 13-methyl-tetra-decanoyl-ACP:[acyl-carrier-protein] transferase, EC 2.3.1.0
   CoA + 2 H+ + 13-methyl-tetra-decanoyl-ACP <-> fa3coa + ACP  (cytosol)
   Genes: 1312920_._5_._peg_._2302

39. 2-methylbutanoyl-CoA:[acyl-carrier-protein] transferase, EC 2.3.1.0
   2-Methylbutyryl-CoA + ACP <-> CoA + H+ + 2-methylbutyryl-ACP  (cytosol)
   Genes: 1312920_._5_._peg_._2302

40. 4-methyl-3-oxo-hexanoyl-ACP:malonyl-[acyl-carrier-protein] C-acyltransferase (decarboxylating), EC 2.3.1.0
   Malonyl-acyl-carrierprotein- + 2-methylbutyryl-ACP -> CO2 + ACP + 4-methyl-3-oxo-hexanoyl-ACP  (cytosol)
   Genes: 1312920_._5_._peg_._2300 and 1312920_._5_._peg_._2305

41. 2-methylpropionyl-CoA:[acyl-carrier-protein] transferase, EC 2.3.1.0
   Isobutyryl-CoA + ACP <-> CoA + H+ + isobutyryl-ACP  (cytosol)
   Genes: 1312920_._5_._peg_._2302

42. 2-methylpropionyl-ACP:malonyl-[acyl-carrier-protein] C-acyltransferase (decarboxylating), EC 2.3.1.0
   Malonyl-acyl-carrierprotein- + isobutyryl-ACP -> CO2 + ACP + 4-methyl-3-oxo-pentanoyl-ACP  (cytosol)
   Genes: 1312920_._5_._peg_._2300 and 1312920_._5_._peg_._2305

43. 14-methyl-hexa-decanoyl-ACP:[acyl-carrier-protein] transferase, EC 2.3.1.0
   CoA + 2 H+ + 14-methyl-hexa-decanoyl-ACP <-> fa12coa + ACP  (cytosol)
   Genes: 1312920_._5_._peg_._2302

44. anteisoheptadecanoyl-glycerol-3-phosphate O-acyltransferase, EC 2.3.1.15
   Glycerol-3-phosphate + fa12coa -> CoA + 1-anteisoheptadecanoyl-sn-glycerol 3-phosphate  (cytosol)

45. anteisoheptadecanoyl-1-acylglycerol-3-phosphate O-acyltransferase, EC 2.3.1.51
   fa12coa + 1-anteisoheptadecanoyl-sn-glycerol 3-phosphate -> CoA + H+ + 1,2-dianteisoheptadecanoyl-sn-glycerol 3-phosphate  (cytosol)

46. anteisoheptadecanoyl-Diacylglycerol kinase, EC 2.7.1.107
   ATP + 1,2-Dianteisoheptadecanoyl-sn-glycerol <-> ADP + 1,2-dianteisoheptadecanoyl-sn-glycerol 3-phosphate  (cytosol)
   Genes: 1312920_._5_._peg_._1731

47. anteisoheptadecanoyl-phosphatidate cytidylyltransferase, EC 2.7.7.41
   CTP + 1,2-dianteisoheptadecanoyl-sn-glycerol 3-phosphate <-> PPi + H+ + CDP-1,2-dianteisoheptadecanoylglycerol  (cytosol)
   Genes: 1312920_._5_._peg_._1794

48. anteisoheptadecanoyl-CDPdiacylglycerol:sn-glycerol-3-phosphate 3-phosphatidyltransferase, EC 2.7.8.5
   Glycerol-3-phosphate + CDP-1,2-dianteisoheptadecanoylglycerol <-> CMP + Dianteisoheptadecanoylphosphatidylglycerophosphate  (cytosol)
   Genes: 1312920_._5_._peg_._1010

49. anteisoheptadecanoyl-Phosphatidylglycerophosphate phosphohydrolase, EC 3.1.3.27
   H2O + Dianteisoheptadecanoylphosphatidylglycerophosphate -> Phosphate + H+ + Dianteisoheptadecanoylphosphatidylglycerol  (cytosol)

50. anteisoheptadecanoyl-cardiolipin synthase
   2 Dianteisoheptadecanoylphosphatidylglycerol -> Glycerol + Anteisoheptadecanoylcardiolipin (B. subtilis)  (cytosol)

51. Glycerophosphodiester phosphodiesterase (Glycerophosphoglycerol), EC 3.1.4.46
   H2O + Glycerophosphoglycerol <-> H+ + Glycerol-3-phosphate + Glycerol  (cytosol)
   Genes: 1312920_._5_._peg_._1951 or 1312920_._5_._peg_._2990 or 1312920_._5_._peg_._887

52. isopentadecanoyl-CDPdiacylglycerol:sn-glycerol-3-phosphate 3-phosphatidyltransferase, EC 2.7.8.5
   Glycerol-3-phosphate + CDP-1,2-diisopentadecanoylglycerol <-> CMP + Diisopentadecanoylphosphatidylglycerophosphate  (cytosol)
   Genes: 1312920_._5_._peg_._1010

53. anteisopentadecanoyl-CDPdiacylglycerol:sn-glycerol-3-phosphate 3-phosphatidyltransferase, EC 2.7.8.5
   Glycerol-3-phosphate + CDP-1,2-dianteisopentadecanoylglycerol <-> CMP + Dianteisopentadecanoylphosphatidylglycerophosphate  (cytosol)
   Genes: 1312920_._5_._peg_._1010

54. Phosphatidylglycerol synthase (n-C16:0), EC 2.7.8.5
   Glycerol-3-phosphate + CDP-1,2-dihexadecanoylglycerol <-> CMP + Phosphatidylglycerophosphate dihexadecanoyl  (cytosol)
   Genes: 1312920_._5_._peg_._1010

55. Phosphatidylglycerol synthase (n-C18:1), EC 2.7.8.5
   Glycerol-3-phosphate + CDP-1,2-dioctadec-11-enoylglycerol <-> CMP + Phosphatidylglycerophosphate dioctadec-11-enoyl  (cytosol)
   Genes: 1312920_._5_._peg_._1010

56. isohexadecanoyl-CDPdiacylglycerol:sn-glycerol-3-phosphate 3-phosphatidyltransferase, EC 2.7.8.5
   Glycerol-3-phosphate + CDP-1,2-diisohexadecanoylglycerol <-> CMP + Diisohexadecanoylphosphatidylglycerophosphate  (cytosol)
   Genes: 1312920_._5_._peg_._1010

57. glycerol-3-phosphate dehydrogenase (menaquinone-8), EC 1.1.99.5
   Glycerol-3-phosphate + Menaquinone 8 -> Glycerone-phosphate + Menaquinol 8  (cytosol)
   Genes: 1312920_._5_._peg_._726 or 1312920_._5_._peg_._727

58. Phosphatidylglycerol synthase (n-C18:0), EC 2.7.8.5
   Glycerol-3-phosphate + CDP-1,2-dioctadecanoylglycerol <-> CMP + Phosphatidylglycerophosphate dioctadecanoyl  (cytosol)
   Genes: 1312920_._5_._peg_._1010

59. Phosphatidylglycerol synthase (n-C14:1), EC 2.7.8.5
   Glycerol-3-phosphate + CDP-1,2-ditetradec-7-enoylglycerol <-> CMP + Phosphatidylglycerophosphate ditetradec-7-enoyl  (cytosol)
   Genes: 1312920_._5_._peg_._1010

60. Phosphatidylglycerol synthase (n-C14:0), EC 2.7.8.5
   Glycerol-3-phosphate + CDP-1,2-ditetradecanoylglycerol <-> CMP + Phosphatidylglycerophosphate ditetradecanoyl  (cytosol)
   Genes: 1312920_._5_._peg_._1010

61. isoheptadecanoyl-CDPdiacylglycerol:sn-glycerol-3-phosphate 3-phosphatidyltransferase, EC 2.7.8.5
   Glycerol-3-phosphate + CDP-1,2-diisoheptadecanoylglycerol <-> CMP + Diisoheptadecanoylphosphatidylglycerophosphate  (cytosol)
   Genes: 1312920_._5_._peg_._1010

62. isoheptadecanoyl-Phosphatidylglycerophosphate phosphohydrolase, EC 3.1.3.27
   H2O + Diisoheptadecanoylphosphatidylglycerophosphate -> Phosphate + H+ + Diisoheptadecanoylphosphatidylglycerol  (cytosol)

63. isoheptadecanoyl-cardiolipin synthase
   2 Diisoheptadecanoylphosphatidylglycerol -> Glycerol + Isoheptadecanoylcardiolipin (B. subtilis)  (cytosol)

64. isotetradecanoyl-CDPdiacylglycerol:sn-glycerol-3-phosphate 3-phosphatidyltransferase, EC 2.7.8.5
   Glycerol-3-phosphate + CDP-1,2-diisotetradecanoylglycerol <-> CMP + Diisotetradecanoylphosphatidylglycerophosphate  (cytosol)
   Genes: 1312920_._5_._peg_._1010

65. Phosphatidylglycerol synthase (n-C12:0), EC 2.7.8.5
   Glycerol-3-phosphate + CDP-1,2-didodecanoylglycerol <-> CMP + Phosphatidylglycerophosphate didodecanoyl  (cytosol)
   Genes: 1312920_._5_._peg_._1010

66. Phosphatidylglycerol synthase (n-C16:1), EC 2.7.8.5
   Glycerol-3-phosphate + CDP-1,2-dihexadec-9-enoylglycerol <-> CMP + Phosphatidylglycerophosphate dihexadec-9-enoyl  (cytosol)
   Genes: 1312920_._5_._peg_._1010

67. Lysophospholipase L2 (2-acylglycerophosphotidate, n-C18:0), EC 3.1.1.5
   2 H+ + Glycerol-3-phosphate + ocdca -> H2O + 2-octadecanoyl-sn-glycerol 3-phosphate  (cytosol)

68. Phospholipase A1 (phosphatidate, n-C18:0) (periplasm), EC 3.1.1.32
   H+ + ocdca + 2-octadecanoyl-sn-glycerol 3-phosphate -> H2O + 1,2-dioctadecanoyl-sn-glycerol 3-phosphate  (cytosol)

69. CDP-diacylglycerol synthetase (n-C18:0), EC 2.7.7.41
   CTP + 1,2-dioctadecanoyl-sn-glycerol 3-phosphate <-> PPi + H+ + CDP-1,2-dioctadecanoylglycerol  (cytosol)
   Genes: 1312920_._5_._peg_._1794

70. diacylglycerol kinase (n-C18:0), EC 2.7.1.107
   ATP + 1,2-Diacyl-sn-glycerol dioctadecanoyl <-> ADP + 1,2-dioctadecanoyl-sn-glycerol 3-phosphate  (cytosol)
   Genes: 1312920_._5_._peg_._1731

71. isoheptadecanoyl-glycerol-3-phosphate O-acyltransferase, EC 2.3.1.15
   Glycerol-3-phosphate + fa11coa -> CoA + 1-isoheptadecanoyl-sn-glycerol 3-phosphate  (cytosol)

72. isoheptadecanoyl-1-acylglycerol-3-phosphate O-acyltransferase, EC 2.3.1.51
   fa11coa + 1-isoheptadecanoyl-sn-glycerol 3-phosphate -> CoA + H+ + 1,2-diisoheptadecanoyl-sn-glycerol 3-phosphate  (cytosol)

73. isoheptadecanoyl-Diacylglycerol kinase, EC 2.7.1.107
   ATP + 1,2-Diisoheptadecanoyl-sn-glycerol <-> ADP + 1,2-diisoheptadecanoyl-sn-glycerol 3-phosphate  (cytosol)
   Genes: 1312920_._5_._peg_._1731

74. isoheptadecanoyl-phosphatidate cytidylyltransferase, EC 2.7.7.41
   CTP + 1,2-diisoheptadecanoyl-sn-glycerol 3-phosphate <-> PPi + H+ + CDP-1,2-diisoheptadecanoylglycerol  (cytosol)
   Genes: 1312920_._5_._peg_._1794

75. isoheptadecanoyl-CDPdiacylglycerol-serine O-phosphatidyltransferase, EC 2.7.8.8
   L-Serine + CDP-1,2-diisoheptadecanoylglycerol -> CMP + 2 H+ + Diisoheptadecanoylphosphatidylserine  (cytosol)

76. isoheptadecanoyl-phosphatidylserine decarboxylase, EC 4.1.1.65
   2 H+ + Diisoheptadecanoylphosphatidylserine -> CO2 + Diisoheptadecanoylphosphatidylethanolamine  (cytosol)

77. anteisoheptadecanoyl-CDPdiacylglycerol-serine O-phosphatidyltransferase, EC 2.7.8.8
   L-Serine + CDP-1,2-dianteisoheptadecanoylglycerol -> CMP + 2 H+ + Dianteisoheptadecanoylphosphatidylserine  (cytosol)

78. anteisoheptadecanoyl-phosphatidylserine decarboxylase, EC 4.1.1.65
   2 H+ + Dianteisoheptadecanoylphosphatidylserine -> CO2 + Dianteisoheptadecanoylphosphatidylethanolamine  (cytosol)

79. 12-methyl-tetra-decanoyl-ACP:[acyl-carrier-protein] transferase, EC 2.3.1.0
   CoA + 2 H+ + 12-methyl-tetra-decanoyl-ACP <-> fa4coa + ACP  (cytosol)
   Genes: 1312920_._5_._peg_._2302

80. 12-methyl-tridecanoyl-ACP:[acyl-carrier-protein] transferase, EC 2.3.1.0
   CoA + 2 H+ + 12-methyl-tridecanoyl-ACP <-> fa1coa + ACP  (cytosol)
   Genes: 1312920_._5_._peg_._2302

81. 15-methyl-hexa-decanoyl-ACP:[acyl-carrier-protein] transferase, EC 2.3.1.0
   CoA + 2 H+ + 15-methyl-hexa-decanoyl-ACP <-> fa11coa + ACP  (cytosol)
   Genes: 1312920_._5_._peg_._2302

82. 3-methylbutanoyl-CoA:[acyl-carrier-protein] transferase, EC 2.3.1.0
   Isovaleryl-CoA + ACP <-> CoA + H+ + isovaleryl-ACP  (cytosol)
   Genes: 1312920_._5_._peg_._2302

83. 3-methylbutanoyl-ACP:malonyl-[acyl-carrier-protein] C-acyltransferase (decarboxylating), EC 2.3.1.0
   Malonyl-acyl-carrierprotein- + isovaleryl-ACP -> CO2 + ACP + 5-methyl-3-oxo-hexanoyl-ACP  (cytosol)
   Genes: 1312920_._5_._peg_._2300 and 1312920_._5_._peg_._2305

84. 5-methyl-3-oxo-hexanoyl-ACP:NADP+ oxidoreductase, EC 1.1.1.0
   NADPH + H+ + 5-methyl-3-oxo-hexanoyl-ACP -> NADP + 5-methyl-3-hydroxy-hexanoyl-ACP  (cytosol)

85. 5-methyl-3-hydroxy-hexanoyl-ACP hydro-lyase, EC 4.2.1.0
   5-methyl-3-hydroxy-hexanoyl-ACP -> H2O + 5-methyl-trans-hex-2-enoyl-ACP  (cytosol)

86. 5-methyl-trans-hex-2-enoyl-ACP:NAD+ oxidoreductase (A-specific), EC 1.3.1.0
   NADH + H+ + 5-methyl-trans-hex-2-enoyl-ACP -> NAD + 5-methyl-hexanoyl-ACP  (cytosol)

87. 5-methyl-hexanoyl-ACP:malonyl-[acyl-carrier-protein] C-acyltransferase (decarboxylating), EC 2.3.1.0
   Malonyl-acyl-carrierprotein- + 5-methyl-hexanoyl-ACP -> CO2 + ACP + 7-methyl-3-oxo-octanoyl-ACP  (cytosol)
   Genes: 1312920_._5_._peg_._2300 and 1312920_._5_._peg_._2305

88. 7-methyl-3-oxo-octanoyl-ACP:NADP+ oxidoreductase, EC 1.1.1.0
   NADPH + H+ + 7-methyl-3-oxo-octanoyl-ACP -> NADP + 7-methyl-3-hydroxy-octanoyl-ACP  (cytosol)

89. 7-methyl-3-hydroxy-octanoyl-ACP hydro-lyase, EC 4.2.1.0
   7-methyl-3-hydroxy-octanoyl-ACP -> H2O + 7-methyl-trans-oct-2-enoyl-ACP  (cytosol)

90. 7-methyl-trans-oct-2-enoyl-ACP:NAD+ oxidoreductase (A-specific), EC 1.3.1.0
   NADH + H+ + 7-methyl-trans-oct-2-enoyl-ACP -> NAD + 7-methyl-octanoyl-ACP  (cytosol)

91. 7-methyl-octanoyl-ACP:malonyl-[acyl-carrier-protein] C-acyltransferase (decarboxylating), EC 2.3.1.0
   Malonyl-acyl-carrierprotein- + 7-methyl-octanoyl-ACP -> CO2 + ACP + 9-methyl-3-oxo-decanoyl-ACP  (cytosol)
   Genes: 1312920_._5_._peg_._2300 and 1312920_._5_._peg_._2305

92. 9-methyl-3-oxo-decanoyl-ACP:NADP+ oxidoreductase, EC 1.1.1.0
   NADPH + H+ + 9-methyl-3-oxo-decanoyl-ACP -> NADP + 9-methyl-3-hydroxy-decanoyl-ACP  (cytosol)

93. 9-methyl-3-hydroxy-decanoyl-ACP hydro-lyase, EC 4.2.1.0
   9-methyl-3-hydroxy-decanoyl-ACP -> H2O + 9-methyl-trans-dec-2-enoyl-ACP  (cytosol)

94. 9-methyl-trans-dec-2-enoyl-ACP:NAD+ oxidoreductase (A-specific), EC 1.3.1.0
   NADH + H+ + 9-methyl-trans-dec-2-enoyl-ACP -> NAD + 9-methyl-decanoyl-ACP  (cytosol)

95. 9-methyl-decanoyl-ACP:malonyl-[acyl-carrier-protein] C-acyltransferase (decarboxylating), EC 2.3.1.0
   Malonyl-acyl-carrierprotein- + 9-methyl-decanoyl-ACP -> CO2 + ACP + 11-methyl-3-oxo-dodecanoyl-ACP  (cytosol)
   Genes: 1312920_._5_._peg_._2300 and 1312920_._5_._peg_._2305

96. 11-methyl-3-oxo-dodecanoyl-ACP:NADP+ oxidoreductase, EC 1.1.1.0
   NADPH + H+ + 11-methyl-3-oxo-dodecanoyl-ACP -> NADP + 11-methyl-3-hydroxy-dodecanoyl-ACP  (cytosol)

97. 11-methyl-3-hydroxy-dodecanoyl-ACP hydro-lyase, EC 4.2.1.0
   11-methyl-3-hydroxy-dodecanoyl-ACP -> H2O + 11-methyl-trans-dodec-2-enoyl-ACP  (cytosol)

98. 11-methyl-trans-dodec-2-enoyl-ACP:NAD+ oxidoreductase (A-specific), EC 1.3.1.0
   NADH + H+ + 11-methyl-trans-dodec-2-enoyl-ACP -> NAD + 11-methyl-dodecanoyl-ACP  (cytosol)

99. 11-methyl-dodecanoyl-ACP:malonyl-[acyl-carrier-protein] C-acyltransferase (decarboxylating), EC 2.3.1.0
   Malonyl-acyl-carrierprotein- + 11-methyl-dodecanoyl-ACP -> CO2 + ACP + 13-methyl-3-oxo-tetra-decanoyl-ACP  (cytosol)
   Genes: 1312920_._5_._peg_._2300 and 1312920_._5_._peg_._2305

100. 13-methyl-3-oxo-tetra-decanoyl-ACP:NADP+ oxidoreductase, EC 1.1.1.0
   NADPH + H+ + 13-methyl-3-oxo-tetra-decanoyl-ACP -> NADP + 13-methyl-3-hydroxy-tetra-decanoyl-ACP  (cytosol)

101. 13-methyl-3-hydroxy-tetra-decanoyl-ACP hydro-lyase, EC 4.2.1.0
   13-methyl-3-hydroxy-tetra-decanoyl-ACP -> H2O + 13-methyl-trans-tetra-dec-2-enoyl-ACP  (cytosol)

102. 13-methyl-trans-tetra-dec-2-enoyl-ACP:NAD+ oxidoreductase (A-specific), EC 1.3.1.0
   NADH + H+ + 13-methyl-trans-tetra-dec-2-enoyl-ACP -> NAD + 13-methyl-tetra-decanoyl-ACP  (cytosol)

103. 13-methyl-tetra-decanoyl-ACP:malonyl-[acyl-carrier-protein] C-acyltransferase (decarboxylating), EC 2.3.1.0
   Malonyl-acyl-carrierprotein- + 13-methyl-tetra-decanoyl-ACP -> CO2 + ACP + 15-methyl-3-oxo-hexa-decanoyl-ACP  (cytosol)
   Genes: 1312920_._5_._peg_._2300 and 1312920_._5_._peg_._2305

104. 15-methyl-3-oxo-hexa-decanoyl-ACP:NADP+ oxidoreductase, EC 1.1.1.0
   NADPH + H+ + 15-methyl-3-oxo-hexa-decanoyl-ACP -> NADP + 15-methyl-3-hydroxy-hexa-decanoyl-ACP  (cytosol)

105. 15-methyl-3-hydroxy-hexa-decanoyl-ACP hydro-lyase, EC 4.2.1.0
   15-methyl-3-hydroxy-hexa-decanoyl-ACP -> H2O + 15-methyl-trans-hexa-dec-2-enoyl-ACP  (cytosol)

106. 15-methyl-trans-hexa-dec-2-enoyl-ACP:NAD+ oxidoreductase (A-specific), EC 1.3.1.0
   NADH + H+ + 15-methyl-trans-hexa-dec-2-enoyl-ACP -> NAD + 15-methyl-hexa-decanoyl-ACP  (cytosol)

107. 4-methyl-3-oxo-hexanoyl-ACP:NADP+ oxidoreductase, EC 1.1.1.0
   NADPH + H+ + 4-methyl-3-oxo-hexanoyl-ACP -> NADP + 4-methyl-3-hydroxy-hexanoyl-ACP  (cytosol)

108. 4-methyl-3-hydroxy-hexanoyl-ACP hydro-lyase, EC 4.2.1.0
   4-methyl-3-hydroxy-hexanoyl-ACP -> H2O + 4-methyl-trans-hex-2-enoyl-ACP  (cytosol)

109. 4-methyl-trans-hex-2-enoyl-ACP:NAD+ oxidoreductase (A-specific), EC 1.3.1.0
   NADH + H+ + 4-methyl-trans-hex-2-enoyl-ACP -> NAD + 4-methyl-hexanoyl-ACP  (cytosol)

110. 4-methyl-hexanoyl-ACP:malonyl-[acyl-carrier-protein] C-acyltransferase (decarboxylating), EC 2.3.1.0
   Malonyl-acyl-carrierprotein- + 4-methyl-hexanoyl-ACP -> CO2 + ACP + 6-methyl-3-oxo-octanoyl-ACP  (cytosol)
   Genes: 1312920_._5_._peg_._2300 and 1312920_._5_._peg_._2305

111. 6-methyl-3-oxo-octanoyl-ACP:NADP+ oxidoreductase, EC 1.1.1.0
   NADPH + H+ + 6-methyl-3-oxo-octanoyl-ACP -> NADP + 6-methyl-3-hydroxy-octanoyl-ACP  (cytosol)

112. 6-methyl-3-hydroxy-octanoyl-ACP hydro-lyase, EC 4.2.1.0
   6-methyl-3-hydroxy-octanoyl-ACP -> H2O + 6-methyl-trans-oct-2-enoyl-ACP  (cytosol)

113. 6-methyl-trans-oct-2-enoyl-ACP:NAD+ oxidoreductase (A-specific), EC 1.3.1.0
   NADH + H+ + 6-methyl-trans-oct-2-enoyl-ACP -> NAD + 6-methyl-octanoyl-ACP  (cytosol)

114. 6-methyl-octanoyl-ACP:malonyl-[acyl-carrier-protein] C-acyltransferase (decarboxylating), EC 2.3.1.0
   Malonyl-acyl-carrierprotein- + 6-methyl-octanoyl-ACP -> CO2 + ACP + 8-methyl-3-oxo-decanoyl-ACP  (cytosol)
   Genes: 1312920_._5_._peg_._2300 and 1312920_._5_._peg_._2305

115. 8-methyl-3-oxo-decanoyl-ACP:NADP+ oxidoreductase, EC 1.1.1.0
   NADPH + H+ + 8-methyl-3-oxo-decanoyl-ACP -> NADP + 8-methyl-3-hydroxy-decanoyl-ACP  (cytosol)

116. 8-methyl-3-hydroxy-decanoyl-ACP hydro-lyase, EC 4.2.1.0
   8-methyl-3-hydroxy-decanoyl-ACP -> H2O + 8-methyl-trans-dec-2-enoyl-ACP  (cytosol)

117. 8-methyl-trans-dec-2-enoyl-ACP:NAD+ oxidoreductase (A-specific), EC 1.3.1.0
   NADH + H+ + 8-methyl-trans-dec-2-enoyl-ACP -> NAD + 8-methyl-decanoyl-ACP  (cytosol)

118. 8-methyl-decanoyl-ACP:malonyl-[acyl-carrier-protein] C-acyltransferase (decarboxylating), EC 2.3.1.0
   Malonyl-acyl-carrierprotein- + 8-methyl-decanoyl-ACP -> CO2 + ACP + 10-methyl-3-oxo-dodecanoyl-ACP  (cytosol)
   Genes: 1312920_._5_._peg_._2300 and 1312920_._5_._peg_._2305

119. 10-methyl-3-oxo-dodecanoyl-ACP:NADP+ oxidoreductase, EC 1.1.1.0
   NADPH + H+ + 10-methyl-3-oxo-dodecanoyl-ACP -> NADP + 10-methyl-3-hydroxy-dodecanoyl-ACP  (cytosol)

120. 10-methyl-3-hydroxy-dodecanoyl-ACP hydro-lyase, EC 4.2.1.0
   10-methyl-3-hydroxy-dodecanoyl-ACP -> H2O + 10-methyl-trans-dodec-2-enoyl-ACP  (cytosol)

121. 10-methyl-trans-dodec-2-enoyl-ACP:NAD+ oxidoreductase (A-specific), EC 1.3.1.0
   NADH + H+ + 10-methyl-trans-dodec-2-enoyl-ACP -> NAD + 10-methyl-dodecanoyl-ACP  (cytosol)

122. 10-methyl-dodecanoyl-ACP:malonyl-[acyl-carrier-protein] C-acyltransferase (decarboxylating), EC 2.3.1.0
   Malonyl-acyl-carrierprotein- + 10-methyl-dodecanoyl-ACP -> CO2 + ACP + 12-methyl-3-oxo-tetra-decanoyl-ACP  (cytosol)
   Genes: 1312920_._5_._peg_._2300 and 1312920_._5_._peg_._2305

123. 12-methyl-3-oxo-tetra-decanoyl-ACP:NADP+ oxidoreductase, EC 1.1.1.0
   NADPH + H+ + 12-methyl-3-oxo-tetra-decanoyl-ACP -> NADP + 12-methyl-3-hydroxy-tetra-decanoyl-ACP  (cytosol)

124. 12-methyl-3-hydroxy-tetra-decanoyl-ACP hydro-lyase, EC 4.2.1.0
   12-methyl-3-hydroxy-tetra-decanoyl-ACP -> H2O + 12-methyl-trans-tetra-dec-2-enoyl-ACP  (cytosol)

125. 12-methyl-trans-tetra-dec-2-enoyl-ACP:NAD+ oxidoreductase (A-specific), EC 1.3.1.0
   NADH + H+ + 12-methyl-trans-tetra-dec-2-enoyl-ACP -> NAD + 12-methyl-tetra-decanoyl-ACP  (cytosol)

126. 12-methyl-tetra-decanoyl-ACP:malonyl-[acyl-carrier-protein] C-acyltransferase (decarboxylating), EC 2.3.1.0
   Malonyl-acyl-carrierprotein- + 12-methyl-tetra-decanoyl-ACP -> CO2 + ACP + 14-methyl-3-oxo-hexa-decanoyl-ACP  (cytosol)
   Genes: 1312920_._5_._peg_._2300 and 1312920_._5_._peg_._2305

127. 14-methyl-3-oxo-hexa-decanoyl-ACP:NADP+ oxidoreductase, EC 1.1.1.0
   NADPH + H+ + 14-methyl-3-oxo-hexa-decanoyl-ACP -> NADP + 14-methyl-3-hydroxy-hexa-decanoyl-ACP  (cytosol)

128. 14-methyl-3-hydroxy-hexa-decanoyl-ACP hydro-lyase, EC 4.2.1.0
   14-methyl-3-hydroxy-hexa-decanoyl-ACP -> H2O + 14-methyl-trans-hexa-dec-2-enoyl-ACP  (cytosol)

129. 14-methyl-trans-hexa-dec-2-enoyl-ACP:NAD+ oxidoreductase (A-specific), EC 1.3.1.0
   NADH + H+ + 14-methyl-trans-hexa-dec-2-enoyl-ACP -> NAD + 14-methyl-hexa-decanoyl-ACP  (cytosol)

130. DNA replication
   -> DNA replication  (cytosol)
   Genes: (1312920_._5_._peg_._10 or 1312920_._5_._peg_._12) and (1312920_._5_._peg_._1921 or 1312920_._5_._peg_._577 or 1312920_._5_._peg_._948) and 1312920_._5_._peg_._1 and 1312920_._5_._peg_._1201 and 1312920_._5_._peg_._1542 and 1312920_._5_._peg_._1573 and 1312920_._5_._peg_._1580 and 1312920_._5_._peg_._1581 and 1312920_._5_._peg_._1591 and 1312920_._5_._peg_._1615 and 1312920_._5_._peg_._1623 and 1312920_._5_._peg_._1624 and 1312920_._5_._peg_._1820 and 1312920_._5_._peg_._1840 and 1312920_._5_._peg_._2 and 1312920_._5_._peg_._2451 and 1312920_._5_._peg_._2458 and 1312920_._5_._peg_._7 and 1312920_._5_._peg_._8

131. ATP:guanidinoethyyl-methyl-phosphate phosphotransferase, EC 2.7.3.7
   ATP + Guanidinoethyl methyl phosphate <-> ADP + H+ + N'-Phosphoguanidinoethyl methyl phosphate  (cytosol)
   Genes: 1312920_._5_._peg_._2799

132. ATP:D-ribose-5-phosphate 1-phosphotransferase, EC 2.7.1.18
   ATP + H+ + ribose-5-phosphate <-> ADP + Ribose 1,5-bisphosphate  (cytosol)
   Genes: 1312920_._5_._peg_._1364

133. isopentadecanoyl-lipoteichoic acid synthesis (n=24), linked, glucose substituted, EC 2.4.1.52
   24 UDP-glucose + Isopentadecanoyllipoteichoic acid (n=24), linked, unsubstituted <-> 24 UDP + Isopentadecanoyllipoteichoic acid (n=24), linked, glucose substituted  (cytosol)
   Genes: 1312920_._5_._peg_._979 or 1312920_._5_._peg_._980

134. rxn03463, EC 2.4.99.8
   CMP-N-acetylneuraminate + GT1a <-> CMP + H+ + GQ1  (cytosol)
   Genes: 1312920_._5_._peg_._1851

135. Acylneuraminyl hydrolase, EC 3.2.1.18
   Neu5Ac + GT1b <-> H2O + GQ1  (cytosol)
   Genes: 1312920_._5_._peg_._525 or 1312920_._5_._peg_._770

136. Lactose galactohydrolase, EC 3.2.1.108, 3.2.1.23
   H2O + LACT <-> D-Glucose + Galactose  (cytosol)
   Genes: 1312920_._5_._peg_._297 or 1312920_._5_._peg_._297

137. Maltodextrin glucosidase (maltopentaose)
   H2O + Maltopentaose <-> D-Glucose + Maltotetraose  (cytosol)
   Genes: 1312920_._5_._peg_._1119 or 1312920_._5_._peg_._2868

138. D-Glucose-1-phosphate:D-glucose-1-phosphate 6-phosphotransferase, EC 2.7.1.41
   2 H+ + 2 Glucose-1-phosphate <-> D-Glucose + D-glucose-1,6-biphosphate  (cytosol)
   Genes: 1312920_._5_._peg_._2886 or 1312920_._5_._peg_._2887

139. Maltodextrin glucosidase (maltohexaose)
   H2O + Maltohexaose <-> D-Glucose + Maltopentaose  (cytosol)
   Genes: 1312920_._5_._peg_._1119 or 1312920_._5_._peg_._2868

140. Maltodextrin glucosidase (maltotetraose)
   H2O + Maltotetraose <-> D-Glucose + Amylotriose  (cytosol)
   Genes: 1312920_._5_._peg_._1119 or 1312920_._5_._peg_._2868

141. D-glucose aldose-ketose-isomerase, EC 5.3.1.5
   D-Glucose <-> D-Fructose  (cytosol)
   Genes: 1312920_._5_._peg_._1276 or 1312920_._5_._peg_._1336

142. Maltodextrin glucosidase (maltoheptaose)
   H2O + Maltoheptaose <-> D-Glucose + Maltohexaose  (cytosol)
   Genes: 1312920_._5_._peg_._1119 or 1312920_._5_._peg_._2868

143. beta-glucosidase (methyl-alpha-D-glucoside), EC 3.2.1.21
   H2O + alpha-Methyl-D-glucoside <-> D-Glucose + Methanol  (cytosol)
   Genes: 1312920_._5_._peg_._525 or 1312920_._5_._peg_._770

144. beta-glucosidase, EC 3.2.1.21
   H2O + beta-Methylglucoside <-> D-Glucose + Methanol  (cytosol)
   Genes: 1312920_._5_._peg_._525 or 1312920_._5_._peg_._770

145. Gal-beta1->3GalNAc-beta1->4Gal-beta1->4Glc-beta1->1'Cer galactohydrolase, EC 3.2.1.23
   H2O + GA1 <-> Galactose + GA2  (cytosol)
   Genes: 1312920_._5_._peg_._297

146. rxn06752, EC 3.2.1.18
   H2O + GM2 <-> Neu5Ac + GA2  (cytosol)
   Genes: 1312920_._5_._peg_._525 or 1312920_._5_._peg_._770

147. rxn06394, EC 3.2.1.18
   Neu5Ac + LacCer <-> H2O + GM3  (cytosol)
   Genes: 1312920_._5_._peg_._525 or 1312920_._5_._peg_._770

148. rxn03467, EC 3.2.1.18
   H2O + GT1b <-> Neu5Ac + GD1b  (cytosol)
   Genes: 1312920_._5_._peg_._525 or 1312920_._5_._peg_._770

149. rxn06760, EC 3.2.1.18
   Neu5Ac + GM1 <-> H2O + GD1a  (cytosol)
   Genes: 1312920_._5_._peg_._525 or 1312920_._5_._peg_._770

150. rxn03185, EC 2.4.99.8
   CMP-N-acetylneuraminate + GD1a <-> CMP + H+ + GT1b  (cytosol)
   Genes: 1312920_._5_._peg_._1851

151. rxn06759, EC 2.4.99.8
   CMP-N-acetylneuraminate + GM1 <-> CMP + H+ + GD1b  (cytosol)
   Genes: 1312920_._5_._peg_._1851